Exchange and demand reactions in [Eubacterium] sp. ER2 (metagenomic species pangenome msp_1084)
Subsystem of Gut microbiome atlas model msp_1084, a genome-scale metabolic model of [Eubacterium] sp. ER2 (metagenomic species pangenome msp_1084). It holds 126 reactions.

Boundary reactions, boundary, both ways: Cl-; Cu2+; Mg; Ca2+; H2O; H2; Fe2+; fe3; L-Alanine; L-Arginine; L-Asparagine; L-Aspartate; L-Cysteine; L-Glutamate; L-Glutamine; L-Histidine; L-Isoleucine; L-Leucine; L-Lysine; L-Methionine; L-Phenylalanine; L-Threonine; L-Tryptophan; L-Tyrosine; L-Valine; Glycine; L-Proline; Mn2+; Co2+; Folate; H+; Zn2+; L-Serine.

Boundary reactions, boundary, closed by default: Sulfate; O2; H2S; Amylotriose; Cytidine; Cytosine; D-Alanine; Deoxyguanosine; Deoxyuridine; Glycerol; GSH; Guanine; Homocysteine; L-Inositol; Ornithine; PPi; XAN; 5'-Deoxyadenosine; Calomide; Cbl; Citrate; Cys-Gly; Glycolaldehyde; Maltohexaose; N-Acetyl-D-glucosamine; Putrescine; Sorbitol; Spermidine; Taurine; Thiamin; TRHL; Tryptamine; Tyramine; Oxidized glutathione; Adenine; Nicotinamide; 4-Hydroxybenzoate; D-Glutamate; Siroheme; Menaquinone 7; 2-Demethylmenaquinone 8; Menaquinone 8; Ubiquinone-8; Nicotinamide ribonucleotide; 1,2-Diacyl-sn-glycerol dioctadecanoyl; L-Fucose; Arabinan; Amylose; Melitose; H2O2; NO; Sulfite.

Boundary reactions, boundary, leaves the system: NH3; Biomass; D-Lactate; Ethanol; Formate; L-Lactate; Propionate; CO2; Acetate; Succinate; Acetaldehyde; Choline; Acetoacetate; Fumarate; Isovaleric acid.

Boundary reactions, boundary, enters the system: Nitrite; Phosphate; D-Glucose; Adenosine; AMP; Deoxycytidine; D-Ribose; Heme; HYXN; Inosine; LACT; L-Arabinose; Maltose; Niacin; Pyridoxal; Riboflavin; Sucrose; Thyminose; Uracil; Uridine; PAN; D-Fructose; D-Mannose; beta D-Galactose; Starch; Melibiose.